Sulfur cycle - Shewanella japonica
KEGG pathway sja01320
Organism: Shewanella japonica (Prokaryotes > Bacteria > other Gammaproteobacteria > Shewanella)
The steps and any description are KEGG's general ones. This genome's genes are matched to them by orthology.
Class: Pathway map

[Assimilatory sulfate reduction, sulfate => H2S (module M00176, complete in this genome)]
1) Sulfate => Adenylyl sulfate. ATP + Sulfate <=> Diphosphate + Adenylyl sulfate (R00529, EC 2.7.7.4). Catalysed by sulfate adenylyltransferase subunit 1: SJ2017_3408; sulfate adenylyltransferase subunit 2: SJ2017_3409.
2) Adenylyl sulfate => 3'-Phosphoadenylyl sulfate. ATP + Adenylyl sulfate <=> ADP + 3'-Phosphoadenylyl sulfate (R00509, EC 2.7.1.25). Catalysed by adenylylsulfate kinase: SJ2017_3406.
3) 3'-Phosphoadenylyl sulfate => Sulfite. Thioredoxin + 3'-Phosphoadenylyl sulfate <=> Thioredoxin disulfide + Sulfite + Adenosine 3',5'-bisphosphate (R02021, EC 1.8.4.8). Catalysed by phosphoadenosine phosphosulfate reductase: SJ2017_3413.
4) Sulfite => Hydrogen sulfide. Hydrogen sulfide + 3 NADP+ + 3 H2O <=> Sulfite + 3 NADPH + 3 H+ (R00858, EC 1.8.1.2). Catalysed by sulfite reductase (NADPH) flavoprotein alpha-component: SJ2017_3415; sulfite reductase (NADPH) hemoprotein beta-component: SJ2017_3414.

[Further reactions]
  Thiosulfate => Tetrathionate. 2 Thiosulfate + 2 Ferricytochrome c <=> Tetrathionate + 2 Ferrocytochrome c (R00029, EC 1.8.2.2). Catalysed by thiosulfate dehydrogenase: SJ2017_0639.
  Hydrogen sulfide => L-Cysteine. O-Acetyl-L-serine + Hydrogen sulfide <=> L-Cysteine + Acetate (R00897, EC 2.5.1.47). Catalysed by cysteine synthase: SJ2017_1954, SJ2017_2624.

[Modules complete in this genome]
  Cysteine biosynthesis, serine => cysteine (M00021)
  Assimilatory sulfate reduction, sulfate => H2S (M00176)
